Cardiolipin Biosynthesis CL(a-13:0/i-20:0/i-17:0/a-15:0) (SMP0048033, PW048939)

Organism: Homo sapiens
Category: Disease

Steps
1. NADH + Dihydroxyacetone phosphate + Hydrogen Ion => NAD + Glycerol 3-phosphate; enzyme: Glycerol-3-phosphate dehydrogenase [NAD(+)], cytoplasmic (GPD1)
2. Anteisotridecanoyl-CoA + Glycerol 3-phosphate => Coenzyme A + LPA(a-13:0/0:0); enzyme: Glycerol-3-phosphate acyltransferase 1, mitochondrial (GPAM)
3. LPA(a-13:0/0:0) + Isoeicosanoyl-CoA => Coenzyme A + PA(a-13:0/i-20:0); enzyme: 1-acyl-sn-glycerol-3-phosphate acyltransferase epsilon (AGPAT5)
4. Cytidine triphosphate + PA(a-13:0/i-20:0) => CDP-DG(a-13:0/i-20:0) + Pyrophosphate; enzyme: Phosphatidate cytidylyltransferase 2 (CDS2); EC 2.7.7.41
5. CDP-DG(a-13:0/i-20:0) + Glycerol 3-phosphate => Cytidine monophosphate + PGP(a-13:0/i-20:0); enzyme: CDP-diacylglycerol--glycerol-3-phosphate 3-phosphatidyltransferase, mitochondrial (PGS1); EC 2.7.8.5
6. Water + PGP(a-13:0/i-20:0) => PG(a-13:0/i-20:0) + Phosphate; enzyme: Phosphatidylglycerophosphatase and protein-tyrosine phosphatase 1 (PTPMT1)
7. PG(a-13:0/i-20:0) + CDP-DG(i-17:0/a-15:0) => CL(a-13:0/i-20:0/i-17:0/a-15:0) + Cytidine monophosphate; enzyme: Cardiolipin synthase (CRLS1)

Linked pathways
Glycolysis via Dihydroxyacetone phosphate

Proteins
Phosphatidate cytidylyltransferase 2 (CDS2, O95674); Cardiolipin synthase (CRLS1, Q9UJA2); CDP-diacylglycerol--glycerol-3-phosphate 3-phosphatidyltransferase, mitochondrial (PGS1, Q32NB8); Glycerol-3-phosphate acyltransferase 1, mitochondrial (GPAM, Q9HCL2); Glycerol-3-phosphate dehydrogenase [NAD(+)], cytoplasmic (GPD1, P21695); Phosphatidylglycerophosphatase and protein-tyrosine phosphatase 1 (PTPMT1, Q8WUK0); 1-acyl-sn-glycerol-3-phosphate acyltransferase epsilon (AGPAT5, Q9NUQ2)

Metabolites
Anteisotridecanoyl-CoA; CDP-DG(a-13:0/i-20:0); CDP-DG(i-17:0/a-15:0); CL(a-13:0/i-20:0/i-17:0/a-15:0); Coenzyme A; Cytidine monophosphate; Cytidine triphosphate; Dihydroxyacetone phosphate; Glycerol 3-phosphate; Hydrogen Ion; Isoeicosanoyl-CoA; LPA(a-13:0/0:0); NAD; NADH; PA(a-13:0/i-20:0); PG(a-13:0/i-20:0); PGP(a-13:0/i-20:0); Phosphate; Pyrophosphate; Water

Summary
Cardiolipin (CL) is an important component of the inner mitochondrial membrane where it constitutes about 20% of the total lipid composition. It is essential for the optimal function of numerous enzymes that are involved in mitochondrial energy metabolism. (Wikipedia) Cardiolipin biosynthesis occurs mainly in the mitochondria, but there also exists an alternative synthesis route for CDP-diacylglycerol that takes place in the endoplasmic reticulum. This second route may supplement this pathway. All membrane-localized enzymes are coloured dark green in the image. First, dihydroxyacetone phosphate (or glycerone phosphate) from glycolysis is used by the cytosolic enzyme glycerol-3-phosphate dehydrogenase [NAD(+)] to synthesize sn-glycerol 3-phosphate. Second, the mitochondrial outer membrane enzyme glycerol-3-phosphate acyltransferase esterifies an acyl-group to the sn-1 position of sn-glycerol 3-phosphate to form 1-acyl-sn-glycerol 3-phosphate (lysophosphatidic acid or LPA). Third, the enzyme 1-acyl-sn-glycerol-3-phosphate acyltransferase converts LPA into phosphatidic acid (PA or 1,2-diacyl-sn-glycerol 3-phosphate) by esterifying an acyl-group to the sn-2 position of the glycerol backbone. PA is then transferred to the inner mitochondrial membrane to continue cardiolipin synthesis. Fourth, magnesium-dependent phosphatidate cytidylyltransferase catalyzes the conversion of PA into CDP-diacylglycerol. Fifth, CDP-diacylglycerol--glycerol-3-phosphate 3-phosphatidyltransferase synthesizes phosphatidylglycerophosphate (PGP). Sixth, phosphatidylglycerophosphatase and protein-tyrosine phosphatase dephosphorylates PGP to form phosphatidylglycerol (PG). Last, cardiolipin synthase catalyzes the synthesis of cardiolipin by transferring a phosphatidyl group from a second CDP-diacylglycerol to PG. It requires a divalent metal cation cofactor. Newly synthesized cardiolipins undergo remodeling, a process carried out by the enzyme tafazzin. A mutated tafazzin gene disrupts this post-synthetic remodeling and causes Barth syndrome (BTHS), an X-linked human disease (PMID: 16973164). BTHS patients seem to lack acyl specificity and consequently, many potential cardiolipin species can exist (PMID: 16226238).

References
PMID 16678169, PMID 21173190, PMID 22409430, PMID 18238778, PMID 16460752, PMID 24549054, PMID 7772607, PMID 14702039, PMID 17974005